Pathway: Biosynthesis of amino acids - Arthrobacter sp. Hiyo4
KEGG pathway arty01230
Organism: Arthrobacter sp. Hiyo4 (Prokaryotes > Bacteria > Actinomycetota > Arthrobacter)
Genes are placed on KEGG's reference pathway by orthology. The organism may not use every step.
Class: Pathway map

## Valine/isoleucine biosynthesis, pyruvate => valine / 2-oxobutanoate => isoleucine (module M00019, complete in this genome)
1. Pyruvate => (S)-2-Acetolactate. (S)-2-Acetolactate + CO2 <=> 2 Pyruvate (R00226, EC 2.2.1.6). Catalysed by acetolactate synthase I/II/III large subunit: AHiyo4_09730, AHiyo4_30050; acetolactate synthase I/III small subunit: AHiyo4_30030.
2. (S)-2-Acetolactate <=> 3-Hydroxy-3-methyl-2-oxobutanoic acid (R05071, EC 1.1.1.86). Catalysed by ketol-acid reductoisomerase: AHiyo4_30010.
3. 3-Hydroxy-3-methyl-2-oxobutanoic acid => (R)-2,3-Dihydroxy-3-methylbutanoate. (R)-2,3-Dihydroxy-3-methylbutanoate + NADP+ <=> 3-Hydroxy-3-methyl-2-oxobutanoic acid + NADPH + H+ (R04440, EC 1.1.1.86). Catalysed by ketol-acid reductoisomerase: AHiyo4_30010.
* Alternative to steps 2-3: (S)-2-Acetolactate => (R)-2,3-Dihydroxy-3-methylbutanoate. (R)-2,3-Dihydroxy-3-methylbutanoate + NADP+ <=> (S)-2-Acetolactate + NADPH + H+ (R04439, EC 1.1.1.86). Catalysed by ketol-acid reductoisomerase: AHiyo4_30010.
4. (R)-2,3-Dihydroxy-3-methylbutanoate => 3-Methyl-2-oxobutanoic acid. (R)-2,3-Dihydroxy-3-methylbutanoate <=> 3-Methyl-2-oxobutanoic acid + H2O (R04441, EC 4.2.1.9). Catalysed by dihydroxy-acid dehydratase: AHiyo4_30070.
5. 3-Methyl-2-oxobutanoic acid <=> L-Valine. L-Valine + 2-Oxoglutarate <=> 3-Methyl-2-oxobutanoic acid + L-Glutamate (R01214, EC 2.6.1.42). Catalysed by branched-chain amino acid aminotransferase: AHiyo4_29890.
6. New starting compound: 2-Oxobutanoate => (S)-2-Aceto-2-hydroxybutanoate. Pyruvate + 2-Oxobutanoate <=> (S)-2-Aceto-2-hydroxybutanoate + CO2 (R08648, EC 2.2.1.6). Catalysed by acetolactate synthase I/II/III large subunit: AHiyo4_09730, AHiyo4_30050; acetolactate synthase I/III small subunit: AHiyo4_30030.
7. (S)-2-Aceto-2-hydroxybutanoate <=> (R)-3-Hydroxy-3-methyl-2-oxopentanoate (R05069, EC 1.1.1.86). Catalysed by ketol-acid reductoisomerase: AHiyo4_30010.
8. (R)-3-Hydroxy-3-methyl-2-oxopentanoate => (R)-2,3-Dihydroxy-3-methylpentanoate. (R)-2,3-Dihydroxy-3-methylpentanoate + NADP+ <=> (R)-3-Hydroxy-3-methyl-2-oxopentanoate + NADPH + H+ (R05068, EC 1.1.1.86). Catalysed by ketol-acid reductoisomerase: AHiyo4_30010.
9. (R)-2,3-Dihydroxy-3-methylpentanoate => (S)-3-Methyl-2-oxopentanoic acid. (R)-2,3-Dihydroxy-3-methylpentanoate <=> (S)-3-Methyl-2-oxopentanoic acid + H2O (R05070, EC 4.2.1.9). Catalysed by dihydroxy-acid dehydratase: AHiyo4_30070.
10. (S)-3-Methyl-2-oxopentanoic acid <=> L-Isoleucine. L-Isoleucine + 2-Oxoglutarate <=> (S)-3-Methyl-2-oxopentanoic acid + L-Glutamate (R02199, EC 2.6.1.42). Catalysed by branched-chain amino acid aminotransferase: AHiyo4_29890.

## Glycolysis, core module involving three-carbon compounds (module M00002, complete in this genome)
1. Glycerone phosphate <=> D-Glyceraldehyde 3-phosphate. D-Glyceraldehyde 3-phosphate <=> Glycerone phosphate (R01015, EC 5.3.1.1). Catalysed by triosephosphate isomerase (TIM): AHiyo4_23050.
2. D-Glyceraldehyde 3-phosphate <=> 3-Phospho-D-glyceroyl phosphate. D-Glyceraldehyde 3-phosphate + Orthophosphate + NAD+ <=> 3-Phospho-D-glyceroyl phosphate + NADH + H+ (R01061, EC 1.2.1.12). Catalysed by glyceraldehyde 3-phosphate dehydrogenase (phosphorylating): AHiyo4_28640.
3. 3-Phospho-D-glyceroyl phosphate <=> 3-Phospho-D-glycerate. ATP + 3-Phospho-D-glycerate <=> ADP + 3-Phospho-D-glyceroyl phosphate (R01512, EC 2.7.2.3). Catalysed by phosphoglycerate kinase: AHiyo4_23040.
4. 3-Phospho-D-glycerate <=> 2-Phospho-D-glycerate. 2-Phospho-D-glycerate <=> 3-Phospho-D-glycerate (R01518, EC 5.4.2.11). Catalysed by 2,3-bisphosphoglycerate-dependent phosphoglycerate mutase: AHiyo4_08010.
5. 2-Phospho-D-glycerate <=> Phosphoenolpyruvate. 2-Phospho-D-glycerate <=> Phosphoenolpyruvate + H2O (R00658, EC 4.2.1.11). Catalysed by enolase 1/2/3: AHiyo4_13390.
6. Phosphoenolpyruvate => Pyruvate. ATP + Pyruvate <=> ADP + Phosphoenolpyruvate (R00200, EC 2.7.1.40). Catalysed by pyruvate kinase: AHiyo4_20930.

## Threonine biosynthesis, aspartate => homoserine => threonine (module M00018, complete in this genome)
1. L-Aspartate => 4-Phospho-L-aspartate. ATP + L-Aspartate <=> ADP + 4-Phospho-L-aspartate (R00480, EC 2.7.2.4). Catalysed by aspartate kinase: AHiyo4_06120.
2. 4-Phospho-L-aspartate => L-Aspartate 4-semialdehyde. L-Aspartate 4-semialdehyde + Orthophosphate + NADP+ <=> 4-Phospho-L-aspartate + NADPH + H+ (R02291, EC 1.2.1.11). Catalysed by aspartate-semialdehyde dehydrogenase: AHiyo4_37250.
3. L-Aspartate 4-semialdehyde => L-Homoserine. L-Homoserine + NAD+ <=> L-Aspartate 4-semialdehyde + NADH + H+ (R01773, EC 1.1.1.3). Catalysed by homoserine dehydrogenase: AHiyo4_31240. Alternatively: L-Homoserine + NADP+ <=> L-Aspartate 4-semialdehyde + NADPH + H+ (R01775, EC 1.1.1.3). Catalysed by homoserine dehydrogenase: AHiyo4_31240.
4. L-Homoserine => O-Phospho-L-homoserine. ATP + L-Homoserine <=> ADP + O-Phospho-L-homoserine (R01771, EC 2.7.1.39). Catalysed by homoserine kinase: AHiyo4_31200.
5. O-Phospho-L-homoserine => L-Threonine. O-Phospho-L-homoserine + H2O <=> L-Threonine + Orthophosphate (R01466, EC 4.2.3.1). Catalysed by threonine synthase: AHiyo4_31220.

## Ornithine biosynthesis, glutamate => ornithine (module M00028, complete in this genome)
1. L-Glutamate => N-Acetyl-L-glutamate. Acetyl-CoA + L-Glutamate <=> CoA + N-Acetyl-L-glutamate (R00259, EC 2.3.1.1). Catalysed by amino-acid N-acetyltransferase: AHiyo4_03370; glutamate N-acetyltransferase / amino-acid N-acetyltransferase: AHiyo4_17910; N-acetylglutamate synthase: AHiyo4_26000.
2. N-Acetyl-L-glutamate => N-Acetyl-L-glutamate 5-phosphate. ATP + N-Acetyl-L-glutamate <=> ADP + N-Acetyl-L-glutamate 5-phosphate (R02649, EC 2.7.2.8). Catalysed by acetylglutamate kinase: AHiyo4_17920.
3. N-Acetyl-L-glutamate 5-phosphate => N-Acetyl-L-glutamate 5-semialdehyde. N-Acetyl-L-glutamate 5-semialdehyde + Orthophosphate + NADP+ <=> N-Acetyl-L-glutamate 5-phosphate + NADPH + H+ (R03443, EC 1.2.1.38). Catalysed by N-acetyl-gamma-glutamyl-phosphate reductase: AHiyo4_17890.
4. N-Acetyl-L-glutamate 5-semialdehyde => N-Acetylornithine. N-Acetylornithine + 2-Oxoglutarate <=> N-Acetyl-L-glutamate 5-semialdehyde + L-Glutamate (R02283, EC 2.6.1.11). Catalysed by acetylornithine/N-succinyldiaminopimelate aminotransferase: AHiyo4_17930.
5. N-Acetylornithine => L-Ornithine. N-Acetylornithine + L-Glutamate <=> L-Ornithine + N-Acetyl-L-glutamate (R02282, EC 2.3.1.35). Catalysed by glutamate N-acetyltransferase / amino-acid N-acetyltransferase: AHiyo4_17910.

## Pentose phosphate pathway, non-oxidative phase, fructose-6P => ribose-5P (module M00007, complete in this genome)
1. D-Fructose 6-phosphate + D-Glyceraldehyde 3-phosphate <=> D-Erythrose 4-phosphate + D-Xylulose 5-phosphate (R01067, EC 2.2.1.1). Catalysed by transketolase: AHiyo4_23150, AHiyo4_49380.
2. D-Erythrose 4-phosphate + D-Fructose 6-phosphate <=> Sedoheptulose 7-phosphate + D-Glyceraldehyde 3-phosphate. Sedoheptulose 7-phosphate + D-Glyceraldehyde 3-phosphate <=> D-Erythrose 4-phosphate + D-Fructose 6-phosphate (R08575, EC 2.2.1.2). Catalysed by transaldolase: AHiyo4_23140.
3. Sedoheptulose 7-phosphate + D-Glyceraldehyde 3-phosphate <=> D-Ribose 5-phosphate + D-Xylulose 5-phosphate (R01641, EC 2.2.1.1). Catalysed by transketolase: AHiyo4_23150, AHiyo4_49380.
4. D-Xylulose 5-phosphate <=> D-Ribulose 5-phosphate. D-Ribulose 5-phosphate <=> D-Xylulose 5-phosphate (R01529, EC 5.1.3.1). Catalysed by ribulose-phosphate 3-epimerase: AHiyo4_20580.
5. D-Ribulose 5-phosphate <=> D-Ribose 5-phosphate. D-Ribose 5-phosphate <=> D-Ribulose 5-phosphate (R01056, EC 5.3.1.6). Catalysed by ribose 5-phosphate isomerase B: AHiyo4_49350.

## Serine biosynthesis, glycerate-3P => serine (module M00020, complete in this genome)
1. 3-Phospho-D-glycerate <=> 3-Phosphonooxypyruvate. 3-Phospho-D-glycerate + NAD+ <=> 3-Phosphonooxypyruvate + NADH + H+ (R01513, EC 1.1.1.95). Catalysed by D-3-phosphoglycerate dehydrogenase / 2-oxoglutarate reductase: AHiyo4_30000.
2. 3-Phosphonooxypyruvate <=> O-Phospho-L-serine. O-Phospho-L-serine + 2-Oxoglutarate <=> 3-Phosphonooxypyruvate + L-Glutamate (R04173, EC 2.6.1.52). Catalysed by phosphoserine aminotransferase: AHiyo4_08840.
3. O-Phospho-L-serine => L-Serine. O-Phospho-L-serine + H2O <=> L-Serine + Orthophosphate (R00582, EC 3.1.3.3). Catalysed by phosphoserine phosphatase: AHiyo4_23510.

## Proline biosynthesis, glutamate => proline (module M00015, complete in this genome)
1. L-Glutamate => L-Glutamyl 5-phosphate. ATP + L-Glutamate <=> ADP + L-Glutamyl 5-phosphate (R00239, EC 2.7.2.11). Catalysed by glutamate 5-kinase: AHiyo4_28000.
2. L-Glutamyl 5-phosphate => L-Glutamate 5-semialdehyde. L-Glutamate 5-semialdehyde + Orthophosphate + NADP+ <=> L-Glutamyl 5-phosphate + NADPH + H+ (R03313, EC 1.2.1.41). Catalysed by glutamate-5-semialdehyde dehydrogenase: AHiyo4_27980.
3. L-Glutamate 5-semialdehyde => (S)-1-Pyrroline-5-carboxylate. L-Glutamate 5-semialdehyde <=> (S)-1-Pyrroline-5-carboxylate + H2O (R03314). Non-enzymatic.
4. (S)-1-Pyrroline-5-carboxylate => L-Proline. L-Proline + NADP+ <=> (S)-1-Pyrroline-5-carboxylate + NADPH + H+ (R01251, EC 1.5.1.2). Catalysed by pyrroline-5-carboxylate reductase: AHiyo4_42060.

## Cysteine biosynthesis, serine => cysteine (module M00021, complete in this genome)
1. L-Serine => O-Acetyl-L-serine. L-Serine + Acetyl-CoA <=> O-Acetyl-L-serine + CoA (R00586, EC 2.3.1.30). Catalysed by serine O-acetyltransferase: AHiyo4_28710.
2. O-Acetyl-L-serine + Hydrogen sulfide => L-Cysteine. O-Acetyl-L-serine + Hydrogen sulfide <=> L-Cysteine + Acetate (R00897, EC 2.5.1.47). Catalysed by cysteine synthase: AHiyo4_28700.

## Lysine biosynthesis, succinyl-DAP pathway, aspartate => lysine (module M00016, partly present)
1. L-Aspartate => 4-Phospho-L-aspartate. Reaction R00480 (AHiyo4_06120), as in step 1 of module M00018.
2. 4-Phospho-L-aspartate => L-Aspartate 4-semialdehyde. Reaction R02291 (AHiyo4_37250), as in step 2 of module M00018.
3. L-Aspartate 4-semialdehyde => (2S,4S)-4-Hydroxy-2,3,4,5-tetrahydrodipicolinate. L-Aspartate 4-semialdehyde + Pyruvate <=> (2S,4S)-4-Hydroxy-2,3,4,5-tetrahydrodipicolinate + H2O (R10147, EC 4.3.3.7). Catalysed by 4-hydroxy-tetrahydrodipicolinate synthase: AHiyo4_17250.
4. (2S,4S)-4-Hydroxy-2,3,4,5-tetrahydrodipicolinate => 2,3,4,5-Tetrahydrodipicolinate. 2,3,4,5-Tetrahydrodipicolinate + NAD+ + H2O <=> (2S,4S)-4-Hydroxy-2,3,4,5-tetrahydrodipicolinate + NADH + H+ (R04198, EC 1.17.1.8). Catalysed by 4-hydroxy-tetrahydrodipicolinate reductase: AHiyo4_17180. Alternatively: 2,3,4,5-Tetrahydrodipicolinate + NADP+ + H2O <=> (2S,4S)-4-Hydroxy-2,3,4,5-tetrahydrodipicolinate + NADPH + H+ (R04199, EC 1.17.1.8). Catalysed by 4-hydroxy-tetrahydrodipicolinate reductase: AHiyo4_17180.
5. 2,3,4,5-Tetrahydrodipicolinate => N-Succinyl-2-L-amino-6-oxoheptanedioate. Reaction R04365. No gene is listed for this step.
6. N-Succinyl-2-L-amino-6-oxoheptanedioate => N-Succinyl-LL-2,6-diaminoheptanedioate. N-Succinyl-LL-2,6-diaminoheptanedioate + 2-Oxoglutarate <=> N-Succinyl-2-L-amino-6-oxoheptanedioate + L-Glutamate (R04475, EC 2.6.1.17). Catalysed by acetylornithine/N-succinyldiaminopimelate aminotransferase: AHiyo4_17930; N-succinyldiaminopimelate aminotransferase: AHiyo4_29460.
7. N-Succinyl-LL-2,6-diaminoheptanedioate => LL-2,6-Diaminoheptanedioate. N-Succinyl-LL-2,6-diaminoheptanedioate + H2O <=> Succinate + LL-2,6-Diaminoheptanedioate (R02734, EC 3.5.1.18). Catalysed by succinyl-diaminopimelate desuccinylase: AHiyo4_34030.
8. LL-2,6-Diaminoheptanedioate <=> meso-2,6-Diaminoheptanedioate (R02735, EC 5.1.1.7). Catalysed by diaminopimelate epimerase: AHiyo4_17450.
9. meso-2,6-Diaminoheptanedioate => L-Lysine. meso-2,6-Diaminoheptanedioate <=> L-Lysine + CO2 (R00451, EC 4.1.1.20). Catalysed by diaminopimelate decarboxylase: AHiyo4_31280.

## Histidine biosynthesis, PRPP => histidine (module M00026, partly present)
1. 5-Phospho-alpha-D-ribose 1-diphosphate => 1-(5-Phospho-D-ribosyl)-ATP. 1-(5-Phospho-D-ribosyl)-ATP + Diphosphate <=> ATP + 5-Phospho-alpha-D-ribose 1-diphosphate (R01071, EC 2.4.2.17). Catalysed by ATP phosphoribosyltransferase: AHiyo4_20690.
2. 1-(5-Phospho-D-ribosyl)-ATP => Phosphoribosyl-AMP. 1-(5-Phospho-D-ribosyl)-ATP + H2O <=> Phosphoribosyl-AMP + Diphosphate (R04035, EC 3.6.1.31). Catalysed by phosphoribosyl-ATP pyrophosphohydrolase: AHiyo4_20680.
3. Phosphoribosyl-AMP => 5-(5-Phospho-D-ribosylaminoformimino)-1-(5-phosphoribosyl)-imidazole-4-carboxamide. Phosphoribosyl-AMP + H2O <=> 5-(5-Phospho-D-ribosylaminoformimino)-1-(5-phosphoribosyl)-imidazole-4-carboxamide (R04037, EC 3.5.4.19). Catalysed by phosphoribosyl-AMP cyclohydrolase: AHiyo4_20720.
4. 5-(5-Phospho-D-ribosylaminoformimino)-1-(5-phosphoribosyl)-imidazole-4-carboxamide <=> N-(5'-Phospho-D-1'-ribulosylformimino)-5-amino-1-(5''-phospho-D-ribosyl)-4-imidazolecarboxamide (R04640, EC 5.3.1.16). Catalysed by phosphoribosyl isomerase A: AHiyo4_17560.
5. N-(5'-Phospho-D-1'-ribulosylformimino)-5-amino-1-(5''-phospho-D-ribosyl)-4-imidazolecarboxamide => D-erythro-1-(Imidazol-4-yl)glycerol 3-phosphate. N-(5'-Phospho-D-1'-ribulosylformimino)-5-amino-1-(5''-phospho-D-ribosyl)-4-imidazolecarboxamide + L-Glutamine <=> D-erythro-1-(Imidazol-4-yl)glycerol 3-phosphate + 1-(5'-Phosphoribosyl)-5-amino-4-imidazolecarboxamide + L-Glutamate (R04558, EC 4.3.2.10). Catalysed by imidazole glycerol-phosphate synthase subunit HisF: AHiyo4_20700; imidazole glycerol-phosphate synthase subunit HisH: AHiyo4_17540.
6. D-erythro-1-(Imidazol-4-yl)glycerol 3-phosphate => 3-(Imidazol-4-yl)-2-oxopropyl phosphate. D-erythro-1-(Imidazol-4-yl)glycerol 3-phosphate <=> 3-(Imidazol-4-yl)-2-oxopropyl phosphate + H2O (R03457, EC 4.2.1.19). Catalysed by imidazoleglycerol-phosphate dehydratase: AHiyo4_17520.
7. 3-(Imidazol-4-yl)-2-oxopropyl phosphate => L-Histidinol phosphate. L-Histidinol phosphate + 2-Oxoglutarate <=> 3-(Imidazol-4-yl)-2-oxopropyl phosphate + L-Glutamate (R03243, EC 2.6.1.9). Catalysed by histidinol-phosphate aminotransferase: AHiyo4_11320, AHiyo4_17510, AHiyo4_50230.
8. L-Histidinol phosphate => L-Histidinol. L-Histidinol phosphate + H2O <=> L-Histidinol + Orthophosphate (R03013, EC 3.1.3.15). Catalysed by histidinol-phosphatase: AHiyo4_31800.
9. L-Histidinol => L-Histidinal. Reaction R03012. No gene is listed for this step.
10. L-Histidinal => L-Histidine. Reaction R01163. No gene is listed for this step.

## Methionine biosynthesis, aspartate => homoserine => methionine (module M00017, partly present)
1. L-Aspartate => 4-Phospho-L-aspartate. Reaction R00480 (AHiyo4_06120), as in step 1 of module M00018.
2. 4-Phospho-L-aspartate => L-Aspartate 4-semialdehyde. Reaction R02291 (AHiyo4_37250), as in step 2 of module M00018.
3. L-Aspartate 4-semialdehyde => L-Homoserine. Reaction R01773 (AHiyo4_31240), as in step 3 of module M00018. Alternatively: Reaction R01775 (AHiyo4_31240), as in step 3 of module M00018.
4. L-Homoserine => O-Succinyl-L-homoserine. Reaction R01777. No gene is listed for this step.
5. O-Succinyl-L-homoserine => L-Cystathionine. O-Succinyl-L-homoserine + L-Cysteine <=> L-Cystathionine + Succinate (R03260, EC 2.5.1.48). Catalysed by cystathionine gamma-synthase: AHiyo4_07970, AHiyo4_37880.
6. From the product of step 3: L-Homoserine => O-Phospho-L-homoserine. Reaction R01771 (AHiyo4_31200), as in step 4 of module M00018.
7. O-Phospho-L-homoserine => L-Cystathionine. Reaction R13363. No gene is listed for this step.
8. L-Cystathionine => L-Homocysteine. Reaction R01286. No gene is listed for this step.
9. L-Homocysteine => L-Methionine. 5-Methyltetrahydrofolate + L-Homocysteine <=> Tetrahydrofolate + L-Methionine (R00946, EC 2.1.1.13). Catalysed by 5-methyltetrahydrofolate--homocysteine methyltransferase: AHiyo4_45820. Alternatively: 5-Methyltetrahydropteroyltri-L-glutamate + L-Homocysteine <=> Tetrahydropteroyltri-L-glutamate + L-Methionine (R04405, EC 2.1.1.14). Catalysed by 5-methyltetrahydropteroyltriglutamate--homocysteine methyltransferase: AHiyo4_23630, AHiyo4_27680.

## Arginine biosynthesis, glutamate => acetylcitrulline => arginine (module M00845, partly present)
1. L-Glutamate => N-Acetyl-L-glutamate. Reaction R00259 (AHiyo4_03370, AHiyo4_17910, AHiyo4_26000), as in step 1 of module M00028.
2. N-Acetyl-L-glutamate => N-Acetyl-L-glutamate 5-phosphate. Reaction R02649 (AHiyo4_17920), as in step 2 of module M00028.
3. N-Acetyl-L-glutamate 5-phosphate => N-Acetyl-L-glutamate 5-semialdehyde. Reaction R03443 (AHiyo4_17890), as in step 3 of module M00028.
4. N-Acetyl-L-glutamate 5-semialdehyde => N-Acetylornithine. Reaction R02283 (AHiyo4_17930), as in step 4 of module M00028.
5. N-Acetylornithine + Carbamoyl phosphate => N-Acetyl-L-citrulline. Reaction R07245. No gene is listed for this step.
6. N-Acetyl-L-citrulline => L-Citrulline. Reaction R09107. No gene is listed for this step.
7. L-Citrulline + L-Aspartate => N-(L-Arginino)succinate. ATP + L-Citrulline + L-Aspartate <=> AMP + Diphosphate + N-(L-Arginino)succinate (R01954, EC 6.3.4.5). Catalysed by argininosuccinate synthase: AHiyo4_17970.
8. N-(L-Arginino)succinate => L-Arginine + Fumarate. N-(L-Arginino)succinate <=> Fumarate + L-Arginine (R01086, EC 4.3.2.1). Catalysed by argininosuccinate lyase: AHiyo4_17980.

## Shikimate pathway, phosphoenolpyruvate + erythrose-4P => chorismate (module M00022, partly present)
1. Phosphoenolpyruvate + D-Erythrose 4-phosphate => 2-Dehydro-3-deoxy-D-arabino-heptonate 7-phosphate. Phosphoenolpyruvate + D-Erythrose 4-phosphate + H2O <=> 2-Dehydro-3-deoxy-D-arabino-heptonate 7-phosphate + Orthophosphate (R01826, EC 2.5.1.54). Catalysed by 3-deoxy-7-phosphoheptulonate synthase: AHiyo4_18760, AHiyo4_41640.
2. 2-Dehydro-3-deoxy-D-arabino-heptonate 7-phosphate => 3-Dehydroquinate. 2-Dehydro-3-deoxy-D-arabino-heptonate 7-phosphate <=> 3-Dehydroquinate + Orthophosphate (R03083, EC 4.2.3.4). Catalysed by 3-dehydroquinate synthase: AHiyo4_25790.
3. 3-Dehydroquinate => 3-Dehydroshikimate. 3-Dehydroquinate <=> 3-Dehydroshikimate + H2O (R03084, EC 4.2.1.10). Catalysed by 3-dehydroquinate dehydratase II: AHiyo4_42630.
4. 3-Dehydroshikimate => Shikimate. Shikimate + NADP+ <=> 3-Dehydroshikimate + NADPH + H+ (R02413, EC 1.1.1.25). Catalysed by shikimate dehydrogenase: AHiyo4_35430.
5. Shikimate => Shikimate 3-phosphate. Reaction R02412. No gene is listed for this step.
6. Shikimate 3-phosphate => 5-O-(1-Carboxyvinyl)-3-phosphoshikimate. Reaction R03460. No gene is listed for this step.
7. 5-O-(1-Carboxyvinyl)-3-phosphoshikimate => Chorismate. 5-O-(1-Carboxyvinyl)-3-phosphoshikimate <=> Chorismate + Orthophosphate (R01714, EC 4.2.3.5). Catalysed by chorismate synthase: AHiyo4_25830.

## Tryptophan biosynthesis, chorismate => tryptophan (module M00023, partly present)
1. Chorismate => Anthranilate. Reaction R00985 or R00986. No gene is listed for this step.
2. Anthranilate => N-(5-Phospho-D-ribosyl)anthranilate. N-(5-Phospho-D-ribosyl)anthranilate + Diphosphate <=> Anthranilate + 5-Phospho-alpha-D-ribose 1-diphosphate (R01073, EC 2.4.2.18). Catalysed by anthranilate phosphoribosyltransferase: AHiyo4_24640.
3. N-(5-Phospho-D-ribosyl)anthranilate <=> 1-(2-Carboxyphenylamino)-1-deoxy-D-ribulose 5-phosphate (R03509, EC 5.3.1.24). Catalysed by phosphoribosylanthranilate isomerase: AHiyo4_47250; phosphoribosyl isomerase A: AHiyo4_17560.
4. 1-(2-Carboxyphenylamino)-1-deoxy-D-ribulose 5-phosphate => Indoleglycerol phosphate. 1-(2-Carboxyphenylamino)-1-deoxy-D-ribulose 5-phosphate <=> Indoleglycerol phosphate + CO2 + H2O (R03508, EC 4.1.1.48). Catalysed by indole-3-glycerol phosphate synthase: AHiyo4_20770.
5. Indoleglycerol phosphate => L-Tryptophan. L-Serine + Indoleglycerol phosphate <=> L-Tryptophan + D-Glyceraldehyde 3-phosphate + H2O (R02722, EC 4.2.1.20). Catalysed by tryptophan synthase alpha chain: AHiyo4_20800; tryptophan synthase beta chain: AHiyo4_20790.

## Phenylalanine biosynthesis, chorismate => phenylpyruvate => phenylalanine (module M00024, partly present)
1. Chorismate <=> Prephenate (R01715, EC 5.4.99.5). Catalysed by chorismate mutase: AHiyo4_32790.
2. Prephenate => Phenylpyruvate. Prephenate <=> Phenylpyruvate + H2O + CO2 (R01373, EC 4.2.1.51). Catalysed by prephenate dehydratase: AHiyo4_02790, AHiyo4_47760.
3. Phenylpyruvate => L-Phenylalanine. L-Phenylalanine + 2-Oxoglutarate <=> Phenylpyruvate + L-Glutamate (R00694, EC 2.6.1.1, 2.6.1.9). Catalysed by aspartate aminotransferase: AHiyo4_36900; histidinol-phosphate aminotransferase: AHiyo4_11320, AHiyo4_17510, AHiyo4_50230; aspartate aminotransferase: AHiyo4_46670.

## Tyrosine biosynthesis, chorismate => HPP => tyrosine (module M00025, partly present)
1. Chorismate => Prephenate. Reaction R01715 (AHiyo4_32790), as in step 1 of module M00024.
2. Prephenate => 3-(4-Hydroxyphenyl)pyruvate. Prephenate + NAD+ <=> 3-(4-Hydroxyphenyl)pyruvate + CO2 + NADH + H+ (R01728, EC 1.3.1.12). Catalysed by prephenate dehydrogenase: AHiyo4_18440.
3. 3-(4-Hydroxyphenyl)pyruvate => L-Tyrosine. L-Tyrosine + 2-Oxoglutarate <=> 3-(4-Hydroxyphenyl)pyruvate + L-Glutamate (R00734, EC 2.6.1.1, 2.6.1.9). Catalysed by aspartate aminotransferase: AHiyo4_36900; histidinol-phosphate aminotransferase: AHiyo4_11320, AHiyo4_17510, AHiyo4_50230; aspartate aminotransferase: AHiyo4_46670.

## Isoleucine biosynthesis, pyruvate => 2-oxobutanoate (module M00535, partly present)
1. Pyruvate => (R)-2-Methylmalate. Reaction R07399. No gene is listed for this step.
2. (R)-2-Methylmalate => 2-Methylmaleate. (R)-2-Methylmalate <=> 2-Methylmaleate + H2O (R03896, EC 4.2.1.35). Catalysed by 3-isopropylmalate/(R)-2-methylmalate dehydratase large subunit: AHiyo4_29680; 3-isopropylmalate/(R)-2-methylmalate dehydratase small subunit: AHiyo4_29670, AHiyo4_45510.
3. 2-Methylmaleate => D-erythro-3-Methylmalate. 2-Methylmaleate + H2O <=> D-erythro-3-Methylmalate (R03898, EC 4.2.1.35). Catalysed by 3-isopropylmalate/(R)-2-methylmalate dehydratase large subunit: AHiyo4_29680; 3-isopropylmalate/(R)-2-methylmalate dehydratase small subunit: AHiyo4_29670, AHiyo4_45510.
4. D-erythro-3-Methylmalate => 2-Oxobutanoate. 2-Oxobutanoate + CO2 + NADH + H+ <=> D-erythro-3-Methylmalate + NAD+ (R00994, EC 1.1.1.85). Catalysed by 3-isopropylmalate dehydrogenase: AHiyo4_29900.

## Formaldehyde assimilation, ribulose monophosphate pathway (module M00345, partly present)
1. D-Ribulose 5-phosphate + Formaldehyde <=> D-arabino-Hex-3-ulose 6-phosphate. Reaction R05338. No gene is listed for this step.
2. D-arabino-Hex-3-ulose 6-phosphate <=> D-Fructose 6-phosphate. Reaction R05339. No gene is listed for this step.
3. D-Fructose 6-phosphate <=> D-Fructose 1,6-bisphosphate. ATP + D-Fructose 6-phosphate <=> ADP + D-Fructose 1,6-bisphosphate (R00756, EC 2.7.1.11). Catalysed by ATP-dependent phosphofructokinase / diphosphate-dependent phosphofructokinase: AHiyo4_37010.
4. D-Fructose 1,6-bisphosphate <=> D-Glyceraldehyde 3-phosphate. D-Fructose 1,6-bisphosphate <=> Glycerone phosphate + D-Glyceraldehyde 3-phosphate (R01068, EC 4.1.2.13). Catalysed by fructose-bisphosphate aldolase, class II: AHiyo4_05820.

## Further reactions
* L-Threonine => 2-Oxobutanoate. L-Threonine <=> 2-Oxobutanoate + Ammonia (R00996, EC 4.3.1.19). Catalysed by threonine dehydratase: AHiyo4_13640.
* L-Methionine => S-Adenosyl-L-methionine. Orthophosphate + Diphosphate + S-Adenosyl-L-methionine <=> ATP + L-Methionine + H2O (R00177, EC 2.5.1.6). Catalysed by S-adenosylmethionine synthetase: AHiyo4_25490.
* Oxaloacetate + Acetyl-CoA => Citrate. Citrate + CoA <=> Acetyl-CoA + H2O + Oxaloacetate (R00351, EC 2.3.3.1, 2.3.3.5). Catalysed by citrate synthase: AHiyo4_34130; 2-methylcitrate synthase: AHiyo4_18240.
* L-Arogenate => L-Phenylalanine. L-Arogenate <=> L-Phenylalanine + H2O + CO2 (R00691, EC 4.2.1.51). Catalysed by prephenate dehydratase: AHiyo4_02790, AHiyo4_47760.
* L-Serine + L-Homocysteine => L-Cystathionine. L-Serine + L-Homocysteine <=> L-Cystathionine + H2O (R01290, EC 4.2.1.22). Catalysed by cystathionine beta-synthase: AHiyo4_37900.
* D-Ribose 5-phosphate => 5-Phospho-alpha-D-ribose 1-diphosphate. ATP + D-Ribose 5-phosphate <=> AMP + 5-Phospho-alpha-D-ribose 1-diphosphate (R01049, EC 2.7.6.1). Catalysed by ribose-phosphate pyrophosphokinase: AHiyo4_14360.
* 3-Methyl-2-oxobutanoic acid => alpha-Isopropylmalate. alpha-Isopropylmalate + CoA <=> Acetyl-CoA + 3-Methyl-2-oxobutanoic acid + H2O (R01213, EC 2.3.3.13). Catalysed by 2-isopropylmalate synthase: AHiyo4_24900.
* alpha-Isopropylmalate => (2R,3S)-3-Isopropylmalate. (2R,3S)-3-Isopropylmalate <=> alpha-Isopropylmalate (R10170, EC 4.2.1.33). Catalysed by 3-isopropylmalate/(R)-2-methylmalate dehydratase large subunit: AHiyo4_29680; 3-isopropylmalate/(R)-2-methylmalate dehydratase small subunit: AHiyo4_29670, AHiyo4_45510.
* (2R,3S)-3-Isopropylmalate => 4-Methyl-2-oxopentanoate. (2R,3S)-3-Isopropylmalate + NAD+ <=> 4-Methyl-2-oxopentanoate + CO2 + NADH + H+ (R10052, EC 1.1.1.85). Catalysed by 3-isopropylmalate dehydrogenase: AHiyo4_29900.
* L-Aspartate <=> Oxaloacetate. L-Aspartate + 2-Oxoglutarate <=> Oxaloacetate + L-Glutamate (R00355, EC 2.6.1.1). Catalysed by aspartate aminotransferase: AHiyo4_36900; aspartate aminotransferase: AHiyo4_46670.
* L-Glutamate => L-Glutamine. ATP + L-Glutamate + Ammonia <=> ADP + Orthophosphate + L-Glutamine (R00253, EC 6.3.1.2). Catalysed by glutamine synthetase: AHiyo4_19300, AHiyo4_19370, AHiyo4_45190.
* L-Glutamine => L-Glutamate. 2 L-Glutamate + NADP+ <=> L-Glutamine + 2-Oxoglutarate + NADPH + H+ (R00114, EC 1.4.1.13). Catalysed by glutamate synthase (NADPH) small chain: AHiyo4_20920.
* L-Threonine <=> Glycine. L-Threonine <=> Glycine + Acetaldehyde (R00751, EC 4.1.2.48). Catalysed by threonine aldolase: AHiyo4_20360.
* Glycine <=> L-Serine. 5,10-Methylenetetrahydrofolate + Glycine + H2O <=> Tetrahydrofolate + L-Serine (R00945, EC 2.1.2.1). Catalysed by glycine hydroxymethyltransferase: AHiyo4_02140, AHiyo4_12980, AHiyo4_40670.
* L-Serine => Pyruvate. L-Serine <=> Pyruvate + Ammonia (R00220, EC 4.3.1.17, 4.3.1.19). Catalysed by L-serine dehydratase: AHiyo4_02200, AHiyo4_40660; threonine dehydratase: AHiyo4_13640.
* 2-Oxoglutarate <=> L-Glutamate. L-Alanine + 2-Oxoglutarate <=> Pyruvate + L-Glutamate (R00258, EC 2.6.1.2). Catalysed by alanine-synthesizing transaminase: AHiyo4_34390.
* (S)-1-Pyrroline-5-carboxylate => L-Proline. L-Proline + NAD+ <=> (S)-1-Pyrroline-5-carboxylate + NADH + H+ (R01248, EC 1.5.1.2). Catalysed by pyrroline-5-carboxylate reductase: AHiyo4_42060.
* O-Phospho-L-serine => L-Cysteine. O-Phospho-L-serine + Hydrogen sulfide <=> L-Cysteine + Orthophosphate (R07274, EC 2.5.1.47). Catalysed by cysteine synthase: AHiyo4_28700.
* L-Leucine <=> 4-Methyl-2-oxopentanoate. L-Leucine + 2-Oxoglutarate <=> 4-Methyl-2-oxopentanoate + L-Glutamate (R01090, EC 2.6.1.42). Catalysed by branched-chain amino acid aminotransferase: AHiyo4_29890.

## Modules complete in this genome
* Valine/isoleucine biosynthesis, pyruvate => valine / 2-oxobutanoate => isoleucine (M00019)
* Serine biosynthesis, glycerate-3P => serine (M00020)
* Cysteine biosynthesis, serine => cysteine (M00021)
* Ornithine biosynthesis, glutamate => ornithine (M00028)
* Glycolysis, core module involving three-carbon compounds (M00002)
* PRPP biosynthesis, ribose-5P => PRPP (M00005)
* Pentose phosphate pathway, non-oxidative phase, fructose-6P => ribose-5P (M00007)
* Proline biosynthesis, glutamate => proline (M00015)
* Threonine biosynthesis, aspartate => homoserine => threonine (M00018)
* Isoleucine biosynthesis, threonine => 2-oxobutanoate => isoleucine (M00570)
* Leucine biosynthesis, 2-oxoisovalerate => 2-oxoisocaproate (M00432)
